One subsystem of Gut microbiome atlas model msp_0379, a genome-scale metabolic model of Merdimonas faecis (metagenomic species pangenome msp_0379): 20 reactions.
The model file names no subsystems; reactions are grouped by the subsystem or pathway that their identifiers have in BiGG, VMH, KEGG or MetaCyc, so a group may be only a fragment of its pathway.

- Acetyl-CoA + L-Serine => CoA + O-Acetyl-L-serine in the cytosol. serine O-acetyltransferase (EC 2.3.1.30), no gene assigned.
- H2S + O-Acetyl-L-serine => Acetate + H+ + L-Cysteine in the cytosol. O3-Acetyl-L-serine acetate-lyase (adding hydrogen sulfide) (EC 2.5.1.47, 2.5.1.65, 4.2.99.8), no gene assigned.
- H2O + L-Cysteine => NH3 + Pyruvate + H2S in the cytosol. L-Cysteine L-homocysteine-lyase (deaminating) (EC 4.1.99.1, 4.4.1.1, 4.4.1.8), no gene assigned.
- H2O + L-Cystine <=> NH3 + Pyruvate + Thiocysteine in the cytosol. L-Cystine Lysteine-lyase (deaminating) (EC 4.4.1.1, 4.4.1.8), no gene assigned.
- H2S + O-Acetyl-L-homoserine => Acetate + H+ + Homocysteine in the cytosol. O-Acetyl-L-homoserine acetate-lyase (adding methanethiol) (EC 2.5.1.49, 4.2.99.8, 4.2.99.10), no gene assigned.
- 5-Methyltetrahydrofolate + Homocysteine => L-Methionine + Tetrahydrofolate in the cytosol. 5-Methyltetrahydrofolate:L-homocysteine S-methyltransferase (EC 2.1.1.13, 2.1.1.14), no gene assigned.
- H2O + ATP + L-Methionine <=> Phosphate + PPi + S-Adenosyl-L-methionine in the cytosol. ATP:L-methione S-adenosyltransferase (EC 2.5.1.6), no gene assigned.
- S-Adenosyl-L-methionine + DNA cytosine => S-Adenosyl-homocysteine + H+ + DNA 5-methylcytosine in the cytosol. S-Adenosyl-L-methionine:DNA (cytosine-5-)-methyltransferase (EC 2.1.1.37), no gene assigned.
- H2O + S-Adenosyl-homocysteine <=> Adenine + S-Ribosylhomocysteine in the cytosol. S-Adenosyl-L-homocysteine homocysteinylribohydrolase (EC 3.2.2.9), no gene assigned.
- H2O + 5-Methylthioadenosine <=> Adenine + 5-Methylthio-D-ribose in the cytosol. Methylthioadenosine methylthioribohydrolase (EC 3.2.2.16, 3.2.2.9), no gene assigned.
- L-Glutamate + 4-methylthio 2-oxobutyrate <=> 2-Oxoglutarate + L-Methionine in the cytosol. 2-keto-4-methylthiobutyrate transamination (EC 2.6.1.5, 2.6.1.57), no gene assigned.
- 2-Oxoglutarate + L-Cysteine <=> L-Glutamate + Mercaptopyruvate in the cytosol. L-Cysteine:2-oxoglutarate aminotransferase (EC 2.6.1.3, 2.6.1.1), no gene assigned.
- 2-Oxoglutarate + L-Cysteate <=> L-Glutamate + 3-Sulfopyruvate in the cytosol. L-Cysteate:2-oxoglutarate aminotransferase (EC 2.6.1.1), no gene assigned.
- L-Glutamate + 3-Sulfinopyruvate => 2-Oxoglutarate + 3-Sulfinoalanine in the cytosol. 3-Sulfino-L-alanine:2-oxoglutarate aminotransferase (EC 2.6.1.1), no gene assigned.
- NADH + H+ + Mercaptopyruvate => NAD + 3-Mercaptolactate in the cytosol. 3-Mercaptolactate:NAD+ oxidoreductase (EC 1.1.1.27), no gene assigned.
- L-Serine <=> H2O + Dehydroalanine in the cytosol. L-Serine hydro-lyase (deaminating) (EC 4.3.1.17), no gene assigned.
- Acetyl-CoA + L-Homoserine => CoA + O-Acetyl-L-homoserine in the cytosol. Acetyl-CoA:L-homoserine O-acetyltransferase (EC 2.3.1.31), no gene assigned.
- H2S2O3 + O-Acetyl-L-homoserine + trdrd => Acetate + Sulfite + Homocysteine + trdox in the cytosol. O-Acetyl-L-homoserine acetate-lyase (adding methanethiol) (EC 2.5.1.49), no gene assigned.
- Succinyl-CoA + L-Homoserine => CoA + O-Succinyl-L-homoserine in the cytosol. Succinyl-CoA:L-homoserine O-succinyltransferase (EC 2.3.1.46), no gene assigned.
- L-Methionine S-oxide + trdrd => H2O + L-Methionine + trdox in the cytosol. L-methionine:oxidized-thioredoxin S-oxidoreductase (EC 1.8.4.13, 1.8.4.14), no gene assigned.

Subsystem: Cysteine and methionine metabolism